Lactobacillus concavus DSM 17758 (Tjmoutinho/Lactobacillus): Geraniol degradation
Organism: Lapidilactobacillus concavus DSM 17758
3 reactions and 1 gene.
The model file names no subsystems; reactions are grouped by the subsystem or pathway that their identifiers have in BiGG, VMH, KEGG or MetaCyc, so a group may be only a fragment of its pathway.

1. rxn07875 (rxn07875_c), EC 1.2.1.-, 1.2.1.86
   H2O + NAD + Geranial <=> NADH + 2 H+ + Geranic acid  (cytosol)
   Genes: 1423735_._3_._peg_._783

2. rxn07876 (rxn07876_c), EC 1.2.1.-
   H2O + NAD + (R)-(+)-Citronellal <=> NADH + 2 H+ + Citronellate  (cytosol)
   Genes: 1423735_._3_._peg_._783

3. rxn07885 (rxn07885_c), EC 1.2.1.-
   H2O + NAD + (S)-(-)-Citronellal <=> NADH + 2 H+ + Citronellate  (cytosol)
   Genes: 1423735_._3_._peg_._783